Cardiolipin Biosynthesis CL(22:5(7Z,10Z,13Z,16Z,19Z)/18:0/22:5(7Z,10Z,13Z,16Z,19Z)/16:1(9Z)) (SMP0095535, PW096556)

Organism: Rattus norvegicus
Category: Metabolic

Reactions
1. NADH + Dihydroxyacetone phosphate + Hydrogen Ion => NAD + Glycerol 3-phosphate; catalyst: Glycerol-3-phosphate dehydrogenase [NAD(+)], cytoplasmic (Gpd1l)
2. Clupanodonoyl-CoA + Glycerol 3-phosphate => Coenzyme A + LPA(22:5(7Z,10Z,13Z,16Z,19Z)/0:0); catalyst: Glycerol-3-phosphate acyltransferase 2, mitochondrial (Gpat2)
3. Stearoyl-CoA + LPA(22:5(7Z,10Z,13Z,16Z,19Z)/0:0) => Coenzyme A + PA(22:5(7Z,10Z,13Z,16Z,19Z)/18:0); catalyst: 1-acylglycerol-3-phosphate O-acyltransferase 1
4. Transport: PA(22:5(7Z,10Z,13Z,16Z,19Z)/18:0) [Mitochondrial Outer Membrane] => PA(22:5(7Z,10Z,13Z,16Z,19Z)/18:0) [Mitochondrial Inner Membrane]
5. Cytidine triphosphate + PA(22:5(7Z,10Z,13Z,16Z,19Z)/18:0) => CDP-DG(22:5(7Z,10Z,13Z,16Z,19Z)/18:0) + Pyrophosphate; catalyst: Phosphatidate cytidylyltransferase (Cds2); EC 2.7.7.41
6. CDP-DG(22:5(7Z,10Z,13Z,16Z,19Z)/18:0) + Glycerol 3-phosphate => PGP(22:5(7Z,10Z,13Z,16Z,19Z)/18:0) + Cytidine monophosphate; catalyst: CDP-diacylglycerol--glycerol-3-phosphate 3-phosphatidyltransferase (Pgs1); EC 2.7.8.5
7. PGP(22:5(7Z,10Z,13Z,16Z,19Z)/18:0) + Water => PG(22:5(7Z,10Z,13Z,16Z,19Z)/18:0) + Phosphate; catalyst: Phosphatidylglycerophosphatase and protein-tyrosine phosphatase 1 (Ptpmt1)
8. PG(22:5(7Z,10Z,13Z,16Z,19Z)/18:0) + CDP-DG(22:5(7Z,10Z,13Z,16Z,19Z)/16:1(9Z)) => Cytidine monophosphate + CL(22:5(7Z,10Z,13Z,16Z,19Z)/18:0/22:5(7Z,10Z,13Z,16Z,19Z)/16:1(9Z)); catalyst: Cardiolipin synthase (CMP-forming) (Crls1)

Linked pathways
Glycolysis via Dihydroxyacetone phosphate

Proteins
Phosphatidate cytidylyltransferase (Cds2, G3V8W2); Phosphatidylglycerophosphatase and protein-tyrosine phosphatase 1 (Ptpmt1, G3V7B6); CDP-diacylglycerol--glycerol-3-phosphate 3-phosphatidyltransferase (Pgs1, D4A5W8); Cardiolipin synthase (CMP-forming) (Crls1, Q5U2V5); Glycerol-3-phosphate dehydrogenase [NAD(+)] (Gpd1l, D3ZAP9); Glycerol-3-phosphate acyltransferase 2, mitochondrial (Gpat2, D3ZI76); 1-acylglycerol-3-phosphate O-acyltransferase 1

Metabolites
CDP-DG(22:5(7Z,10Z,13Z,16Z,19Z)/16:1(9Z)); CDP-DG(22:5(7Z,10Z,13Z,16Z,19Z)/18:0); CL(22:5(7Z,10Z,13Z,16Z,19Z)/18:0/22:5(7Z,10Z,13Z,16Z,19Z)/16:1(9Z)); Clupanodonoyl-CoA; Coenzyme A; Cytidine monophosphate; Cytidine triphosphate; Dihydroxyacetone phosphate; Glycerol 3-phosphate; Hydrogen Ion; LPA(22:5(7Z,10Z,13Z,16Z,19Z)/0:0); NAD; NADH; PA(22:5(7Z,10Z,13Z,16Z,19Z)/18:0); PG(22:5(7Z,10Z,13Z,16Z,19Z)/18:0); PGP(22:5(7Z,10Z,13Z,16Z,19Z)/18:0); Phosphate; Pyrophosphate; Stearoyl-CoA; Water

Description
Cardiolipin (CL) is an important component of the inner mitochondrial membrane where it constitutes about 20% of the total lipid composition. It is essential for the optimal function of numerous enzymes that are involved in mitochondrial energy metabolism (Wikipedia). Cardiolipin biosynthesis occurs mainly in the mitochondria, but there also exists an alternative synthesis route for CDP-diacylglycerol that takes place in the endoplasmic reticulum. This second route may supplement this pathway. All membrane-localized enzymes are coloured dark green in the image. First, dihydroxyacetone phosphate (or glycerone phosphate) from glycolysis is used by the cytosolic enzyme glycerol-3-phosphate dehydrogenase [NAD(+)] to synthesize sn-glycerol 3-phosphate. Second, the mitochondrial outer membrane enzyme glycerol-3-phosphate acyltransferase esterifies an acyl-group to the sn-1 position of sn-glycerol 3-phosphate to form 1-acyl-sn-glycerol 3-phosphate (lysophosphatidic acid or LPA). Third, the enzyme 1-acyl-sn-glycerol-3-phosphate acyltransferase converts LPA into phosphatidic acid (PA or 1,2-diacyl-sn-glycerol 3-phosphate) by esterifying an acyl-group to the sn-2 position of the glycerol backbone. PA is then transferred to the inner mitochondrial membrane to continue cardiolipin synthesis. Fourth, magnesium-dependent phosphatidate cytidylyltransferase catalyzes the conversion of PA into CDP-diacylglycerol. Fifth, CDP-diacylglycerol--glycerol-3-phosphate 3-phosphatidyltransferase synthesizes phosphatidylglycerophosphate (PGP). Sixth, phosphatidylglycerophosphatase and protein-tyrosine phosphatase dephosphorylates PGP to form phosphatidylglycerol (PG). Last, cardiolipin synthase catalyzes the synthesis of cardiolipin by transferring a phosphatidyl group from a second CDP-diacylglycerol to PG. It requires a divalent metal cation cofactor.